4-deoxy-L-threo-hex-4-enopyranuronate degradation in an organism or community that the file does not name
Subsystem of output_orthofinder_from_IAI1 (PaulineGHG/aucomana), a genome-scale metabolic model of an organism or community that the file does not name. It holds 3 reactions and 3 genes.

1. 5-keto 4-deoxyuronate isomerase (5.3.1.17-RXN)
   5-dehydro-4-deoxy-D-glucuronate ⇌ 3-deoxy-D-glycero-2,5-hexodiulosonate  (cytosol)
   Genes: EC042_3041

2. ketodeoxygluconokinase (DEOXYGLUCONOKIN-RXN)
   2-dehydro-3-deoxy-D-gluconate + ATP → H+ + 2-dehydro-3-deoxy-D-gluconate 6-phosphate + ADP  (cytosol)
   Genes: EC042_3821

3. multifunctional 2-keto-3-deoxygluconate 6-phosphate aldolase and 2-keto-4-hydroxyglutarate aldolase and oxaloacetate decarboxylase (KDPGALDOL-RXN)
   2-dehydro-3-deoxy-D-gluconate 6-phosphate → pyruvate + D-glyceraldehyde 3-phosphate  (cytosol)
   Genes: EC042_2017